One subsystem of 43131.3 (emmamglass/ProbioticsAndWomensHealth), a genome-scale metabolic model of Tissierella praeacuta: 17 reactions and 24 genes.
The model file names no subsystems; reactions are grouped by the subsystem or pathway that their identifiers have in BiGG, VMH, KEGG or MetaCyc, so a group may be only a fragment of its pathway.
The model names genes by KEGG entries, such as spoa:EQM13_15625. These are probably homologs, not this organism's own genes.

- (CH3)2NH + CoM ⇌ Methanamine + Methyl CoM in the cytosol. dimethylamine:5-hydroxybenzimidazolylcobamide Co-methyltransferase (EC 2.1.1.249), encoded by spoa:EQM13_15625.
- L-Glutamate + Methanamine ⇌ N-Methyl-L-glutamate + NH3 in the cytosol. Methylamine:L-glutamate N-methyltransferase (EC 2.1.1.21), encoded by gac:GACE_0276.
- Methanol + CoM → H2O + Methyl CoM in the cytosol. Methanol:Coenzyme M Methyltransferase (EC 2.1.1.-, 2.1.1.90), encoded by mmz:MmarC7_0079 or spoa:EQM13_15615.
- H4MPT + L-Serine ⇌ 5,10-Methylenetetrahydromethanopterin + H2O + Glycine in the cytosol. 5,10-methylenetetrahydromethanopterin:glycine hydroxymethyltransferase (EC 2.1.2.-, 2.1.2.1), encoded by gfe:Gferi_09965 or spoa:EQM13_07960 or cace:CACET_c38010 or cazo:G3A45_03855.
- D-arabino-6-Phospho-hex-3-ulose ⇌ D-fructose-6-phosphate in the cytosol. D-Arabino-Hex-3-Ulose-6-Phosphate Isomerase (EC 5.3.1.27), encoded by mett:CIT01_06195 or pbk:Back11_58390.
- D-fructose-1,6-bisphosphate + H2O ⇌ Phosphate + D-fructose-6-phosphate in the cytosol. Fructose-1,6-Bisphosphatase, Putative / D-Fructose-1,6-Bisphosphate 1-Phosphohydrolase, Putative / Fbpase, Putative (EC 3.1.3.11), encoded by gfe:Gferi_11180.
- ATP + D-fructose-6-phosphate ⇌ ADP + H+ + D-fructose-1,6-bisphosphate in the cytosol. Phosphofructokinase (EC 2.7.1.11), encoded by spoa:EQM13_04740.
- Glycerone-phosphate + Glyceraldehyde3-phosphate ⇌ D-fructose-1,6-bisphosphate in the cytosol. Fructose-Bisphosphate Aldolase, Putative (EC 4.1.2.13), encoded by cad:Curi_c01780.
- Formylmethanofuran + H2O ⇌ Methanofuran + Formate in the cytosol. rxn07849 (EC 1.2.99.5), encoded by mhi:Mhar_0798 or sfu:Sfum_0032.
- NADP + Formate → NADPH + CO2 in the cytosol. Formate dehydrogenase (NADP+) (EC 1.17.1.10, 1.2.1.43), encoded by psel:GM415_12865 or cad:Curi_c16640 or dae:Dtox_3507.
- (2S)-2-(phosphonatooxy)propanoate + GTP ⇌ PPi + lactyl-(2)-diphospho-(5')-guanosine in the cytosol. GTP:2-phospho-L-lactate guanylyltransferase (EC 2.7.7.68), encoded by mig:Metig_1008.
- 7,8-didemethyl-8-hydroxy-5-deazariboflavin + lactyl-(2)-diphospho-(5')-guanosine → 10-[(2S,3S,4R)-5-{[(1S)-1-carboxylatoethyl phosphonato]oxy}-2,3,4-trihydroxypentyl]-8-hydroxy- 2,4-dioxo-2H,3H,4H,10H-pyrimido[4,5-b]quinolin-3-ide + H+ + GMP in the cytosol. (2S)-Lactyl-2-Diphospho-5'-Guanosine:7,8-Didemethyl-8-Hydroxy-5-Deazariboflavin Lactylphosphotransferase (EC 2.7.8.28), encoded by gah:GAH_01892.
- L-Glutamate + GTP + 10-[(2S,3S,4R)-5-{[(1S)-1-carboxylatoethyl phosphonato]oxy}-2,3,4-trihydroxypentyl]-8-hydroxy- 2,4-dioxo-2H,3H,4H,10H-pyrimido[4,5-b]quinolin-3-ide → Coenzyme F420-1 + Phosphate + GDP + H+ in the cytosol. L-glutamate:coenzyme F420-0 ligase (GDP-forming) (EC 6.3.2.31), encoded by metz:METMT2_1045.
- Coenzyme F420-1 + L-Glutamate + GTP → Phosphate + GDP + H+ + Coenzyme F420 in the cytosol. L-glutamate:coenzyme F420-1 ligase (GDP-forming) (EC 6.3.2.34), encoded by metz:METMT2_1045.
- Coenzyme F420 + H+ + H2 ⇌ Reduced coenzyme F420 in the cytosol. Hydrogen:Coenzyme F420 Oxidoreductase (EC 1.12.98.1), encoded by dfl:DFE_1763.
- ATP + L-Glutamate + Coenzyme F420 → 5-O-({[(2S)-1-{[(1S)-1-carboxylato-4-{[(1S)-1-carboxylato-4-{[(1S)-1,3-dicarboxylatopropyl]amino}-4-oxobutyl]amino}-4-oxobutyl]amino}-1-oxopropan-2-yl]oxy}phosphinato)-1-deoxy-1-(8-hydroxy-2,4-dioxo-2H-pyrimido[4,5-b]quinolin-3-id-10(4H)-yl)-D-ribitol + ADP + Phosphate + H+ in the cytosol. L-glutamate:coenzyme gamma-F420-2 (ADP-forming) (EC 6.3.2.32), encoded by fpl:Ferp_2172.
- CO2 + 3 H+ + Reducedferredoxin ⇌ CO + H2O + Oxidizedferredoxin in the cytosol. carbon-monoxide,water:ferredoxin oxidoreductase (EC 1.2.7.4), encoded by cdrk:B9W14_05785.

Subsystem: Methane metabolism